SRR9220446.asm1 (Gibbons-Lab/2021_microbiome_course_data): penicillin breakdown
Organism: an organism or community that the file does not name
3 reactions and 4 genes.
The model file names no subsystems; reactions are grouped by the subsystem or pathway that their identifiers have in BiGG, VMH, KEGG or MetaCyc, so a group may be only a fragment of its pathway.

- 6 Aminopenicillanic acid [extracellular space] <-> 6 Aminopenicillanic acid [periplasm]. 6 aminopenicillanic acid transport via outer membrane porin, encoded by k141_115_62 or k141_121_16 or k141_15_65 or k141_64_245. MetaNetX MNXR95094.
- H2O + Penicillin G C16H18N2O4S <-> 6 Aminopenicillanic acid + Phenylacetic acid in the periplasm. Penicillin Amidase (EC 3.5.1.11), no gene assigned. KEGG R04103; MetaNetX MNXR102481.
- Penicillin G C16H18N2O4S [extracellular space] <-> Penicillin G C16H18N2O4S [periplasm]. Penicillin transport via outer membrane porin, encoded by k141_115_62 or k141_121_16 or k141_15_65 or k141_64_245. MetaNetX MNXR102484.

Genes: k141_115_62, k141_121_16, k141_15_65, k141_64_245